One subsystem of 1287308.0 (lanl/friendlyNets), a genome-scale metabolic model of Mesorhizobium sp. LSHC440B00: 5 reactions and 3 genes.
The model file names no subsystems; reactions are grouped by the subsystem or pathway that their identifiers have in BiGG, VMH, KEGG or MetaCyc, so a group may be only a fragment of its pathway.

1. sn-Glycero-3-phosphocholine glycerophosphohydrolase, EC 3.1.4.2, 3.1.4.46
   Glycerophosphocholine + H2O => Choline + H+ + Glycerol-3-phosphate  (cytosol)
   Genes: ESX31413.1

2. sn-Glycerol-3-phosphate:NADP+ 2-oxidoreductase, EC 1.1.1.94
   NADP + Glycerol-3-phosphate <=> NADPH + H+ + Glycerone-phosphate  (cytosol)
   Genes: ESX22293.1

3. sn-Glycerol-3-phosphate:NAD+ 2-oxidoreductase, EC 1.1.1.8, 1.1.1.94
   NAD + Glycerol-3-phosphate <=> NADH + H+ + Glycerone-phosphate  (cytosol)
   Genes: ESX22293.1

4. sn-Glycerol-3-phosphate:(acceptor) 2-oxidoreductase, EC 1.1.5.3, 1.1.99.5
   FAD + H+ + Glycerol-3-phosphate <=> Glycerone-phosphate + FADH2  (cytosol)
   Genes: ESX31372.1

5. sn-Glycero-3-phosphoethanolamine glycerophosphohydrolase, EC 3.1.4.2, 3.1.4.46
   H2O + Glycerophosphoethanolamine => Aminoethanol + H+ + Glycerol-3-phosphate  (cytosol)
   Genes: ESX31413.1

Subsystem: Glycerophospholipid metabolism